# Glycolysis / Gluconeogenesis - Ralstonia pickettii 12J
KEGG pathway rpi00010
Organism: Ralstonia pickettii 12J (Prokaryotes > Bacteria > Betaproteobacteria > Ralstonia)
The steps and any description are KEGG's general ones. This genome's genes are matched to them by orthology.
Class: Metabolism > Carbohydrate metabolism

[Glycolysis (Embden-Meyerhof pathway), glucose => pyruvate (module M00001, complete in this genome)]
Step 1: alpha-D-Glucose => alpha-D-Glucose 6-phosphate. ATP + alpha-D-Glucose <=> ADP + alpha-D-Glucose 6-phosphate (R01786, EC 2.7.1.2). Catalysed by glucokinase: Rpic_4865.
Step 2: alpha-D-Glucose 6-phosphate <=> D-Fructose 6-phosphate (R13199, EC 5.3.1.9). Catalysed by glucose-6-phosphate isomerase: Rpic_1861.
Step 3: D-Fructose 6-phosphate => D-Fructose 1,6-bisphosphate. ATP + D-Fructose 6-phosphate <=> ADP + D-Fructose 1,6-bisphosphate (R00756, EC 2.7.1.11). Catalysed by 6-phosphofructokinase 2: Rpic_4388.
Step 4: D-Fructose 1,6-bisphosphate <=> Glycerone phosphate + D-Glyceraldehyde 3-phosphate (R01068, EC 4.1.2.13). Catalysed by fructose-bisphosphate aldolase, class II: Rpic_0493.
Step 5: Glycerone phosphate <=> D-Glyceraldehyde 3-phosphate. D-Glyceraldehyde 3-phosphate <=> Glycerone phosphate (R01015, EC 5.3.1.1). Catalysed by triosephosphate isomerase (TIM): Rpic_2216.
Step 6: D-Glyceraldehyde 3-phosphate <=> 3-Phospho-D-glyceroyl phosphate. D-Glyceraldehyde 3-phosphate + Orthophosphate + NAD+ <=> 3-Phospho-D-glyceroyl phosphate + NADH + H+ (R01061, EC 1.2.1.12). Catalysed by glyceraldehyde 3-phosphate dehydrogenase (phosphorylating): Rpic_2988.
Step 7: 3-Phospho-D-glyceroyl phosphate <=> 3-Phospho-D-glycerate. ATP + 3-Phospho-D-glycerate <=> ADP + 3-Phospho-D-glyceroyl phosphate (R01512, EC 2.7.2.3). Catalysed by phosphoglycerate kinase: Rpic_0491.
Step 8: 3-Phospho-D-glycerate <=> 2-Phospho-D-glycerate. 2-Phospho-D-glycerate <=> 3-Phospho-D-glycerate (R01518, EC 5.4.2.11). Catalysed by 2,3-bisphosphoglycerate-dependent phosphoglycerate mutase: Rpic_0209; 2,3-bisphosphoglycerate-dependent phosphoglycerate mutase: Rpic_0374.
Step 9: 2-Phospho-D-glycerate <=> Phosphoenolpyruvate. 2-Phospho-D-glycerate <=> Phosphoenolpyruvate + H2O (R00658, EC 4.2.1.11). Catalysed by enolase 1/2/3: Rpic_0972.
Step 10: Phosphoenolpyruvate => Pyruvate. ATP + Pyruvate <=> ADP + Phosphoenolpyruvate (R00200, EC 2.7.1.40). Catalysed by pyruvate kinase: Rpic_0492, Rpic_3482.

[Gluconeogenesis, oxaloacetate => fructose-6P (module M00003, complete in this genome)]
Step 1: Oxaloacetate => Phosphoenolpyruvate. GTP + Oxaloacetate <=> GDP + Phosphoenolpyruvate + CO2 (R00431, EC 4.1.1.32). Catalysed by phosphoenolpyruvate carboxykinase (GTP): Rpic_3739. Alternatively: ITP + Oxaloacetate <=> IDP + Phosphoenolpyruvate + CO2 (R00726, EC 4.1.1.32). Catalysed by phosphoenolpyruvate carboxykinase (GTP): Rpic_3739.
Step 2: Phosphoenolpyruvate <=> 2-Phospho-D-glycerate. Reaction R00658 (Rpic_0972), as in step 9 of module M00001.
Step 3: 2-Phospho-D-glycerate <=> 3-Phospho-D-glycerate. Reaction R01518 (Rpic_0209, Rpic_0374), as in step 8 of module M00001.
Step 4: 3-Phospho-D-glycerate <=> 3-Phospho-D-glyceroyl phosphate. Reaction R01512 (Rpic_0491), as in step 7 of module M00001.
Step 5: 3-Phospho-D-glyceroyl phosphate <=> D-Glyceraldehyde 3-phosphate. Reaction R01061 (Rpic_2988), as in step 6 of module M00001.
Step 6: D-Glyceraldehyde 3-phosphate <=> Glycerone phosphate. Reaction R01015 (Rpic_2216), as in step 5 of module M00001.
Step 7: Glycerone phosphate + D-Glyceraldehyde 3-phosphate <=> D-Fructose 1,6-bisphosphate. Reaction R01068 (Rpic_0493), as in step 4 of module M00001.
Step 8: D-Fructose 1,6-bisphosphate => D-Fructose 6-phosphate. D-Fructose 1,6-bisphosphate + H2O <=> D-Fructose 6-phosphate + Orthophosphate (R00762, EC 3.1.3.11). Catalysed by fructose-1,6-bisphosphatase I: Rpic_2266.

[Pyruvate oxidation, pyruvate => acetyl-CoA (module M00307, complete in this genome)]
Step 1: Pyruvate + Thiamin diphosphate => 2-(alpha-Hydroxyethyl)thiamine diphosphate. Pyruvate + Thiamin diphosphate <=> 2-(alpha-Hydroxyethyl)thiamine diphosphate + CO2 (R00014, EC 1.2.4.1). Catalysed by pyruvate dehydrogenase E1 component subunit alpha: Rpic_4645; pyruvate dehydrogenase E1 component subunit beta: Rpic_4646; pyruvate dehydrogenase E1 component: Rpic_1947.
Step 2: 2-(alpha-Hydroxyethyl)thiamine diphosphate + Enzyme N6-(lipoyl)lysine <=> [Dihydrolipoyllysine-residue acetyltransferase] S-acetyldihydrolipoyllysine + Thiamin diphosphate (R03270, EC 1.2.4.1). Catalysed by pyruvate dehydrogenase E1 component subunit alpha: Rpic_4645; pyruvate dehydrogenase E1 component subunit beta: Rpic_4646; pyruvate dehydrogenase E1 component: Rpic_1947.
Step 3: [Dihydrolipoyllysine-residue acetyltransferase] S-acetyldihydrolipoyllysine <=> Acetyl-CoA + Enzyme N6-(dihydrolipoyl)lysine. Acetyl-CoA + Enzyme N6-(dihydrolipoyl)lysine <=> CoA + [Dihydrolipoyllysine-residue acetyltransferase] S-acetyldihydrolipoyllysine (R02569, EC 2.3.1.12). Catalysed by pyruvate dehydrogenase E2 component (dihydrolipoyllysine-residue acetyltransferase): Rpic_1946, Rpic_4647.
Alternative to steps 1-3: Pyruvate => Acetyl-CoA. Pyruvate + CoA + NAD+ <=> Acetyl-CoA + CO2 + NADH + H+ (R00209, EC 1.2.1.104). Catalysed by pyruvate dehydrogenase E1 component subunit alpha: Rpic_4645; pyruvate dehydrogenase E1 component subunit beta: Rpic_4646; pyruvate dehydrogenase E1 component: Rpic_1947; dihydrolipoyl dehydrogenase: Rpic_1099, Rpic_1944; pyruvate dehydrogenase E2 component (dihydrolipoyllysine-residue acetyltransferase): Rpic_1946, Rpic_4647.
Step 4: Enzyme N6-(dihydrolipoyl)lysine <=> Enzyme N6-(lipoyl)lysine. Enzyme N6-(dihydrolipoyl)lysine + NAD+ <=> Enzyme N6-(lipoyl)lysine + NADH + H+ (R07618, EC 1.8.1.4). Catalysed by dihydrolipoyl dehydrogenase: Rpic_1099, Rpic_1944.

[Further reactions]
alpha-D-Glucose <=> beta-D-Glucose (R01602, EC 5.1.3.3). Catalysed by aldose 1-epimerase: Rpic_0950, Rpic_2993, Rpic_4072.
beta-D-Glucose => beta-D-Glucose 6-phosphate. ATP + beta-D-Glucose <=> ADP + beta-D-Glucose 6-phosphate (R01600, EC 2.7.1.2). Catalysed by glucokinase: Rpic_4865.
alpha-D-Glucose 6-phosphate <=> beta-D-Glucose 6-phosphate (R02739, EC 5.3.1.9). Catalysed by glucose-6-phosphate isomerase: Rpic_1861.
alpha-D-Glucose 6-phosphate <=> beta-D-Fructose 6-phosphate (R02740, EC 5.3.1.9). Catalysed by glucose-6-phosphate isomerase: Rpic_1861.
Pyruvate <=> Phosphoenolpyruvate. ATP + Pyruvate + H2O <=> AMP + Phosphoenolpyruvate + Orthophosphate (R00199, EC 2.7.9.2). Catalysed by pyruvate, water dikinase: Rpic_1298, Rpic_4390.
Acetate => Acetyl-CoA. ATP + Acetate + CoA <=> AMP + Diphosphate + Acetyl-CoA (R00235, EC 6.2.1.1). Catalysed by acetyl-CoA synthetase: Rpic_2099, Rpic_3974, Rpic_4143, Rpic_4644.
Acetaldehyde <=> Acetate. Acetaldehyde + NAD+ + H2O <=> Acetate + NADH + H+ (R00710, EC 1.2.1.3). Catalysed by aldehyde dehydrogenase (NAD+): Rpic_1338, Rpic_2566.
Acetaldehyde <=> Acetate. Acetaldehyde + NADP+ + H2O <=> Acetate + NADPH + H+ (R00711, EC 1.2.1.-). Catalysed by aldehyde dehydrogenase: Rpic_2498.
Ethanol <=> Acetaldehyde. Ethanol + NAD+ <=> Acetaldehyde + NADH + H+ (R00754, EC 1.1.1.1). Catalysed by S-(hydroxymethyl)glutathione dehydrogenase / alcohol dehydrogenase: Rpic_0535; alcohol dehydrogenase, propanol-preferring: Rpic_4437.
D-Glucose 1-phosphate <=> alpha-D-Glucose 6-phosphate (R00959, EC 5.4.2.2). Catalysed by phosphomannomutase / phosphoglucomutase: Rpic_0641.
Ethanol <=> Acetaldehyde. Ethanol + 2 Ferricytochrome c <=> 2 Ferrocytochrome c + Acetaldehyde + 2 H+ (R05198, EC 1.1.2.8). Catalysed by alcohol dehydrogenase (cytochrome c): Rpic_2494.

[Modules complete in this genome]
Glycolysis, core module involving three-carbon compounds (M00002)
Gluconeogenesis, oxaloacetate => fructose-6P (M00003)
Glycolysis (Embden-Meyerhof pathway), glucose => pyruvate (M00001)
Pyruvate oxidation, pyruvate => acetyl-CoA (M00307)
